One subsystem of AGORA2 Collinsella sp 4 8 47FAA, a genome-scale metabolic model of Collinsella sp 4 8 47FAA, version 2.01: 14 reactions and 17 genes.

- Aminoacetaldehyde + H2O + NAD+ <=> Glycine + 2 H+ + NADH in the cytosol. aldehyde dehydrogenase (aminoacetaldehyde, nad[c]) (EC 1.2.1.3), encoded by HMPREF9463_RS03080 or HMPREF9463_RS03165.
- Acetaldehyde + CoA + NAD+ <=> Acetyl-CoA + H+ + NADH in the cytosol. acetaldehyde dehydrogenase (acetylating) (EC 1.2.1.10), encoded by HMPREF9463_RS08470.
- Acetyl-CoA + Carboxybiotin-carboxyl-carrier protein => Holocarboxylase (biotin covalent bound to Lys residue of apoC) + Malonyl-CoA in the cytosol. Acetyl-CoA:carbon-dioxide ligase (ADP-forming) (EC 6.4.1.2), encoded by unknown gene and HMPREF9463_RS04645.
- Acetyl-CoA + CO2 + Reduced ferredoxin <=> CoA + Oxidized ferredoxin + H+ + Pyruvate in the cytosol. Pyruvate-flavodoxin oxidoreductase (EC 1.2.7.-) (EC 1.2.7.1), encoded by HMPREF9463_RS01425.
- CoA + Pyruvate => Acetyl-CoA + Formate in the cytosol. pyruvate formate lyase (EC 2.3.1.54), encoded by (HMPREF9463_RS05445 or HMPREF9463_RS05440) or HMPREF9463_RS05400.
- Acetyl-CoA + phosphate <=> Acetyl phosphate + CoA in the cytosol. phosphotransacetylase (EC 2.3.1.8), encoded by HMPREF9463_RS06515.
- Acetate + ATP <=> Acetyl phosphate + ADP in the cytosol. acetate kinase (EC 2.7.2.1), encoded by HMPREF9463_RS06505 or HMPREF9463_RS06510.
- Acetyl phosphate + H2O => Acetate + H+ + phosphate in the cytosol. acylphosphatase (2) (EC 3.6.1.7), encoded by HMPREF9463_RS10565.
- D-Glyceraldehyde + H+ + NADH <=> Glycerol + NAD+ in the cytosol. alcohol dehydrogenase (glycerol) (EC 1.1.1.1), encoded by HMPREF9463_RS08470 or HMPREF9463_RS03075.
- H2O + (R)-S-lactoylglutathionate(1-) => Reduced glutathione + H+ + D-lactate in the cytosol. Hydroxyacylglutathione Hydrolase (EC 3.1.2.6), encoded by HMPREF9463_RS03305.
- 2 Ferricytochrome c + L-lactate => 2 Ferrocytochrome C + 2 H+ + Pyruvate in the cytosol. L-Lactate dehydrogenase, irreversible, encoded by HMPREF9463_RS01655 or HMPREF9463_RS06360.
- L-lactate + Ubiquinone-8 => Pyruvate + Ubiquinol-8 in the cytosol. L-Lactate dehydrogenase (ubiquinone) (EC 1.1.2.3), encoded by HMPREF9463_RS06360 or HMPREF9463_RS01655.
- L-lactate + Menaquinone 8 => Menaquinol 8 + Pyruvate in the cytosol. L-Lactate dehydrogenase (menaquinone) (EC 1.1.2.3), encoded by HMPREF9463_RS06360 or HMPREF9463_RS01655.
- H+ + Oxaloacetate + phosphate <=> CO2 + H2O + Phosphoenolpyruvate in the cytosol. phosphoenolpyruvate carboxylase, reversible (EC 4.1.1.31), encoded by HMPREF9463_RS02035.

Subsystem: Pyruvate metabolism